Fatty acid metabolism - Aeromonas schubertii
KEGG pathway asr01212
Organism: Aeromonas schubertii (Prokaryotes > Bacteria > other Gammaproteobacteria > Aeromonas)
Genes are placed on KEGG's reference pathway by orthology. The organism may not use every step.
Only part of this genome's gene assignments is listed here.
Class: Pathway map

## Fatty acid biosynthesis, elongation (module M00083, complete in this genome)
1) Acetyl-[acyl-carrier protein] + Malonyl-[acyl-carrier protein] => Acetoacetyl-[acp]. Acetyl-[acyl-carrier protein] + Malonyl-[acyl-carrier protein] <=> Acetoacetyl-[acp] + CO2 + Acyl-carrier protein (R04355, EC 2.3.1.179, 2.3.1.41). Catalysed by 3-oxoacyl-[acyl-carrier-protein] synthase I: fabB (WL1483_2795), WL1483_3940; 3-oxoacyl-[acyl-carrier-protein] synthase II: fabF (WL1483_1147), WL1483_2850.
2) Acetoacetyl-[acp] => (3R)-3-Hydroxybutanoyl-[acyl-carrier protein]. (3R)-3-Hydroxybutanoyl-[acyl-carrier protein] + NADP+ <=> Acetoacetyl-[acp] + NADPH + H+ (R04533, EC 1.1.1.100). Catalysed by 3-oxoacyl-[acyl-carrier protein] reductase: fabG (WL1483_1662), fabG (WL1483_2244), WL1483_2646, fabG (WL1483_2769).
3) (3R)-3-Hydroxybutanoyl-[acyl-carrier protein] => But-2-enoyl-[acyl-carrier protein]. (3R)-3-Hydroxybutanoyl-[acyl-carrier protein] <=> But-2-enoyl-[acyl-carrier protein] + H2O (R04428, EC 4.2.1.59). Catalysed by 3-hydroxyacyl-[acyl-carrier protein] dehydratase / trans-2-decenoyl-[acyl-carrier protein] isomerase: fabA (WL1483_2692); 3-hydroxyacyl-[acyl-carrier-protein] dehydratase: fabZ (WL1483_3248).
4) But-2-enoyl-[acyl-carrier protein] => Butyryl-[acp]. Butyryl-[acp] + NAD+ <=> But-2-enoyl-[acyl-carrier protein] + NADH + H+ (R04429, EC 1.3.1.9). Catalysed by enoyl-[acyl-carrier protein] reductase / trans-2-enoyl-CoA reductase (NAD+): WL1483_4528, WL1483_4768.
5) Butyryl-[acp] + Malonyl-[acyl-carrier protein] => 3-Oxohexanoyl-[acp]. Butyryl-[acp] + Malonyl-[acyl-carrier protein] <=> 3-Oxohexanoyl-[acp] + CO2 + Acyl-carrier protein (R04952, EC 2.3.1.179, 2.3.1.41). Catalysed by 3-oxoacyl-[acyl-carrier-protein] synthase I: fabB, WL1483_3940; 3-oxoacyl-[acyl-carrier-protein] synthase II: fabF, WL1483_2850.
6) 3-Oxohexanoyl-[acp] => (3R)-3-Hydroxyhexanoyl-[acyl-carrier protein]. (3R)-3-Hydroxyhexanoyl-[acyl-carrier protein] + NADP+ <=> 3-Oxohexanoyl-[acp] + NADPH + H+ (R04953, EC 1.1.1.100). Catalysed by 3-oxoacyl-[acyl-carrier protein] reductase: fabG, WL1483_2646.
7) (3R)-3-Hydroxyhexanoyl-[acyl-carrier protein] => trans-Hex-2-enoyl-[acp]. (3R)-3-Hydroxyhexanoyl-[acyl-carrier protein] <=> trans-Hex-2-enoyl-[acp] + H2O (R04954, EC 4.2.1.59). Catalysed by 3-hydroxyacyl-[acyl-carrier protein] dehydratase / trans-2-decenoyl-[acyl-carrier protein] isomerase: fabA; 3-hydroxyacyl-[acyl-carrier-protein] dehydratase: fabZ.
8) trans-Hex-2-enoyl-[acp] => Hexanoyl-[acp]. Hexanoyl-[acp] + NAD+ <=> trans-Hex-2-enoyl-[acp] + NADH + H+ (R04955, EC 1.3.1.9). Catalysed by enoyl-[acyl-carrier protein] reductase / trans-2-enoyl-CoA reductase (NAD+): WL1483_4528, WL1483_4768.
9) Hexanoyl-[acp] + Malonyl-[acyl-carrier protein] => 3-Oxooctanoyl-[acp]. Hexanoyl-[acp] + Malonyl-[acyl-carrier protein] <=> 3-Oxooctanoyl-[acp] + CO2 + Acyl-carrier protein (R04957, EC 2.3.1.179, 2.3.1.41). Catalysed by 3-oxoacyl-[acyl-carrier-protein] synthase I: fabB, WL1483_3940; 3-oxoacyl-[acyl-carrier-protein] synthase II: fabF, WL1483_2850.
10) 3-Oxooctanoyl-[acp] => (3R)-3-Hydroxyoctanoyl-[acyl-carrier protein]. (3R)-3-Hydroxyoctanoyl-[acyl-carrier protein] + NADP+ <=> 3-Oxooctanoyl-[acp] + NADPH + H+ (R04536, EC 1.1.1.100). Catalysed by 3-oxoacyl-[acyl-carrier protein] reductase: fabG, WL1483_2646.
11) (3R)-3-Hydroxyoctanoyl-[acyl-carrier protein] => trans-Oct-2-enoyl-[acp]. (3R)-3-Hydroxyoctanoyl-[acyl-carrier protein] <=> trans-Oct-2-enoyl-[acp] + H2O (R04537, EC 4.2.1.59). Catalysed by 3-hydroxyacyl-[acyl-carrier protein] dehydratase / trans-2-decenoyl-[acyl-carrier protein] isomerase: fabA; 3-hydroxyacyl-[acyl-carrier-protein] dehydratase: fabZ.
12) trans-Oct-2-enoyl-[acp] => Octanoyl-[acp]. Octanoyl-[acp] + NAD+ <=> trans-Oct-2-enoyl-[acp] + NADH + H+ (R04958, EC 1.3.1.9). Catalysed by enoyl-[acyl-carrier protein] reductase / trans-2-enoyl-CoA reductase (NAD+): WL1483_4528, WL1483_4768.
13) Octanoyl-[acp] + Malonyl-[acyl-carrier protein] => 3-Oxodecanoyl-[acp]. Octanoyl-[acp] + Malonyl-[acyl-carrier protein] <=> 3-Oxodecanoyl-[acp] + CO2 + Acyl-carrier protein (R04960, EC 2.3.1.179, 2.3.1.41). Catalysed by 3-oxoacyl-[acyl-carrier-protein] synthase I: fabB, WL1483_3940; 3-oxoacyl-[acyl-carrier-protein] synthase II: fabF, WL1483_2850.
14) 3-Oxodecanoyl-[acp] => (3R)-3-Hydroxydecanoyl-[acyl-carrier protein]. (3R)-3-Hydroxydecanoyl-[acyl-carrier protein] + NADP+ <=> 3-Oxodecanoyl-[acp] + NADPH (R04534, EC 1.1.1.100). Catalysed by 3-oxoacyl-[acyl-carrier protein] reductase: fabG, WL1483_2646.
15) (3R)-3-Hydroxydecanoyl-[acyl-carrier protein] => trans-Dec-2-enoyl-[acp]. (3R)-3-Hydroxydecanoyl-[acyl-carrier protein] <=> trans-Dec-2-enoyl-[acp] + H2O (R04535, EC 4.2.1.59). Catalysed by 3-hydroxyacyl-[acyl-carrier protein] dehydratase / trans-2-decenoyl-[acyl-carrier protein] isomerase: fabA; 3-hydroxyacyl-[acyl-carrier-protein] dehydratase: fabZ.
16) trans-Dec-2-enoyl-[acp] => Decanoyl-[acp]. Decanoyl-[acp] + NAD+ <=> trans-Dec-2-enoyl-[acp] + NADH + H+ (R04961, EC 1.3.1.9). Catalysed by enoyl-[acyl-carrier protein] reductase / trans-2-enoyl-CoA reductase (NAD+): WL1483_4528, WL1483_4768.
17) Decanoyl-[acp] + Malonyl-[acyl-carrier protein] => 3-Oxododecanoyl-[acp]. Decanoyl-[acp] + Malonyl-[acyl-carrier protein] <=> 3-Oxododecanoyl-[acp] + CO2 + Acyl-carrier protein (R04963, EC 2.3.1.179, 2.3.1.41). Catalysed by 3-oxoacyl-[acyl-carrier-protein] synthase I: fabB, WL1483_3940; 3-oxoacyl-[acyl-carrier-protein] synthase II: fabF, WL1483_2850.
18) 3-Oxododecanoyl-[acp] => (3R)-3-Hydroxydodecanoyl-[acyl-carrier protein]. (3R)-3-Hydroxydodecanoyl-[acyl-carrier protein] + NADP+ <=> 3-Oxododecanoyl-[acp] + NADPH + H+ (R04964, EC 1.1.1.100). Catalysed by 3-oxoacyl-[acyl-carrier protein] reductase: fabG, WL1483_2646.
19) (3R)-3-Hydroxydodecanoyl-[acyl-carrier protein] => trans-Dodec-2-enoyl-[acp]. (3R)-3-Hydroxydodecanoyl-[acyl-carrier protein] <=> trans-Dodec-2-enoyl-[acp] + H2O (R04965, EC 4.2.1.59). Catalysed by 3-hydroxyacyl-[acyl-carrier protein] dehydratase / trans-2-decenoyl-[acyl-carrier protein] isomerase: fabA; 3-hydroxyacyl-[acyl-carrier-protein] dehydratase: fabZ.
20) trans-Dodec-2-enoyl-[acp] => Dodecanoyl-[acyl-carrier protein]. Dodecanoyl-[acyl-carrier protein] + NAD+ <=> trans-Dodec-2-enoyl-[acp] + NADH + H+ (R04724, EC 1.3.1.9). Catalysed by enoyl-[acyl-carrier protein] reductase / trans-2-enoyl-CoA reductase (NAD+): WL1483_4528, WL1483_4768.
21) Dodecanoyl-[acyl-carrier protein] + Malonyl-[acyl-carrier protein] => 3-Oxotetradecanoyl-[acp]. Dodecanoyl-[acyl-carrier protein] + Malonyl-[acyl-carrier protein] <=> 3-Oxotetradecanoyl-[acp] + CO2 + Acyl-carrier protein (R04726, EC 2.3.1.179, 2.3.1.41). Catalysed by 3-oxoacyl-[acyl-carrier-protein] synthase I: fabB, WL1483_3940; 3-oxoacyl-[acyl-carrier-protein] synthase II: fabF, WL1483_2850.
22) 3-Oxotetradecanoyl-[acp] => (3R)-3-Hydroxytetradecanoyl-[acyl-carrier protein]. (3R)-3-Hydroxytetradecanoyl-[acyl-carrier protein] + NADP+ <=> 3-Oxotetradecanoyl-[acp] + NADPH + H+ (R04566, EC 1.1.1.100). Catalysed by 3-oxoacyl-[acyl-carrier protein] reductase: fabG, WL1483_2646.
23) (3R)-3-Hydroxytetradecanoyl-[acyl-carrier protein] => trans-Tetradec-2-enoyl-[acp]. (3R)-3-Hydroxytetradecanoyl-[acyl-carrier protein] <=> trans-Tetradec-2-enoyl-[acp] + H2O (R04568, EC 4.2.1.59). Catalysed by 3-hydroxyacyl-[acyl-carrier protein] dehydratase / trans-2-decenoyl-[acyl-carrier protein] isomerase: fabA; 3-hydroxyacyl-[acyl-carrier-protein] dehydratase: fabZ.
24) trans-Tetradec-2-enoyl-[acp] => Tetradecanoyl-[acp]. Tetradecanoyl-[acp] + NAD+ <=> trans-Tetradec-2-enoyl-[acp] + NADH + H+ (R04966, EC 1.3.1.9). Catalysed by enoyl-[acyl-carrier protein] reductase / trans-2-enoyl-CoA reductase (NAD+): WL1483_4528, WL1483_4768.
25) Tetradecanoyl-[acp] + Malonyl-[acyl-carrier protein] => 3-Oxohexadecanoyl-[acp]. Tetradecanoyl-[acp] + Malonyl-[acyl-carrier protein] <=> 3-Oxohexadecanoyl-[acp] + CO2 + Acyl-carrier protein (R04968, EC 2.3.1.179, 2.3.1.41). Catalysed by 3-oxoacyl-[acyl-carrier-protein] synthase I: fabB, WL1483_3940; 3-oxoacyl-[acyl-carrier-protein] synthase II: fabF, WL1483_2850.
26) 3-Oxohexadecanoyl-[acp] => (3R)-3-Hydroxypalmitoyl-[acyl-carrier protein]. (3R)-3-Hydroxypalmitoyl-[acyl-carrier protein] + NADP+ <=> 3-Oxohexadecanoyl-[acp] + NADPH + H+ (R04543, EC 1.1.1.100). Catalysed by 3-oxoacyl-[acyl-carrier protein] reductase: fabG, WL1483_2646.
27) (3R)-3-Hydroxypalmitoyl-[acyl-carrier protein] => trans-Hexadec-2-enoyl-[acp]. (3R)-3-Hydroxypalmitoyl-[acyl-carrier protein] <=> trans-Hexadec-2-enoyl-[acp] + H2O (R04544, EC 4.2.1.59). Catalysed by 3-hydroxyacyl-[acyl-carrier protein] dehydratase / trans-2-decenoyl-[acyl-carrier protein] isomerase: fabA; 3-hydroxyacyl-[acyl-carrier-protein] dehydratase: fabZ.
28) trans-Hexadec-2-enoyl-[acp] => Hexadecanoyl-[acp]. Hexadecanoyl-[acp] + NAD+ <=> trans-Hexadec-2-enoyl-[acp] + NADH + H+ (R04969, EC 1.3.1.9). Catalysed by enoyl-[acyl-carrier protein] reductase / trans-2-enoyl-CoA reductase (NAD+): WL1483_4528, WL1483_4768.

## beta-Oxidation (module M00087, complete in this genome)
1) Palmitoyl-CoA => trans-Hexadec-2-enoyl-CoA. Palmitoyl-CoA + FAD <=> trans-Hexadec-2-enoyl-CoA + FADH2 (R01279, EC 1.3.99.-). Catalysed by acyl-CoA dehydrogenase: fadE (WL1483_1965), fadE (WL1483_906).
2) trans-Hexadec-2-enoyl-CoA <=> (S)-3-Hydroxyhexadecanoyl-CoA. (S)-3-Hydroxyhexadecanoyl-CoA <=> trans-Hexadec-2-enoyl-CoA + H2O (R04738, EC 4.2.1.17). Catalysed by 3-hydroxyacyl-CoA dehydrogenase / enoyl-CoA hydratase / 3-hydroxybutyryl-CoA epimerase: fadJ (WL1483_2440); 3-hydroxyacyl-CoA dehydrogenase / enoyl-CoA hydratase / 3-hydroxybutyryl-CoA epimerase / enoyl-CoA isomerase: fadB (WL1483_3914).
3) (S)-3-Hydroxyhexadecanoyl-CoA <=> 3-Oxopalmitoyl-CoA. (S)-3-Hydroxyhexadecanoyl-CoA + NAD+ <=> 3-Oxopalmitoyl-CoA + NADH + H+ (R04737, EC 1.1.1.35). Catalysed by 3-hydroxyacyl-CoA dehydrogenase / enoyl-CoA hydratase / 3-hydroxybutyryl-CoA epimerase: fadJ; 3-hydroxyacyl-CoA dehydrogenase / enoyl-CoA hydratase / 3-hydroxybutyryl-CoA epimerase / enoyl-CoA isomerase: fadB.
4) 3-Oxopalmitoyl-CoA <=> Tetradecanoyl-CoA + Acetyl-CoA. Tetradecanoyl-CoA + Acetyl-CoA <=> CoA + 3-Oxopalmitoyl-CoA (R03991, EC 2.3.1.16). Catalysed by acetyl-CoA acyltransferase: fadA (WL1483_1218), fadI (WL1483_2542).
5) Tetradecanoyl-CoA => trans-Tetradec-2-enoyl-CoA. Tetradecanoyl-CoA + FAD <=> trans-Tetradec-2-enoyl-CoA + FADH2 (R03990, EC 1.3.99.-). Catalysed by acyl-CoA dehydrogenase: fadE.
6) trans-Tetradec-2-enoyl-CoA <=> (S)-3-Hydroxytetradecanoyl-CoA. (S)-3-Hydroxytetradecanoyl-CoA <=> trans-Tetradec-2-enoyl-CoA + H2O (R04740, EC 4.2.1.17). Catalysed by 3-hydroxyacyl-CoA dehydrogenase / enoyl-CoA hydratase / 3-hydroxybutyryl-CoA epimerase: fadJ; 3-hydroxyacyl-CoA dehydrogenase / enoyl-CoA hydratase / 3-hydroxybutyryl-CoA epimerase / enoyl-CoA isomerase: fadB.
7) (S)-3-Hydroxytetradecanoyl-CoA <=> 3-Oxotetradecanoyl-CoA. (S)-3-Hydroxytetradecanoyl-CoA + NAD+ <=> 3-Oxotetradecanoyl-CoA + NADH (R04739, EC 1.1.1.35). Catalysed by 3-hydroxyacyl-CoA dehydrogenase / enoyl-CoA hydratase / 3-hydroxybutyryl-CoA epimerase: fadJ; 3-hydroxyacyl-CoA dehydrogenase / enoyl-CoA hydratase / 3-hydroxybutyryl-CoA epimerase / enoyl-CoA isomerase: fadB.
8) 3-Oxotetradecanoyl-CoA <=> Lauroyl-CoA + Acetyl-CoA. Lauroyl-CoA + Acetyl-CoA <=> CoA + 3-Oxotetradecanoyl-CoA (R03858, EC 2.3.1.16). Catalysed by acetyl-CoA acyltransferase: fadA, fadI.
9) Lauroyl-CoA => 2-trans-Dodecenoyl-CoA. Lauroyl-CoA + FAD <=> 2-trans-Dodecenoyl-CoA + FADH2 (R03857, EC 1.3.99.-). Catalysed by acyl-CoA dehydrogenase: fadE.
10) 2-trans-Dodecenoyl-CoA <=> (S)-3-Hydroxydodecanoyl-CoA. (S)-3-Hydroxydodecanoyl-CoA <=> 2-trans-Dodecenoyl-CoA + H2O (R04170, EC 4.2.1.17). Catalysed by 3-hydroxyacyl-CoA dehydrogenase / enoyl-CoA hydratase / 3-hydroxybutyryl-CoA epimerase: fadJ; 3-hydroxyacyl-CoA dehydrogenase / enoyl-CoA hydratase / 3-hydroxybutyryl-CoA epimerase / enoyl-CoA isomerase: fadB.
11) (S)-3-Hydroxydodecanoyl-CoA <=> 3-Oxododecanoyl-CoA. (S)-3-Hydroxydodecanoyl-CoA + NAD+ <=> 3-Oxododecanoyl-CoA + NADH + H+ (R04741, EC 1.1.1.35). Catalysed by 3-hydroxyacyl-CoA dehydrogenase / enoyl-CoA hydratase / 3-hydroxybutyryl-CoA epimerase: fadJ; 3-hydroxyacyl-CoA dehydrogenase / enoyl-CoA hydratase / 3-hydroxybutyryl-CoA epimerase / enoyl-CoA isomerase: fadB.
12) 3-Oxododecanoyl-CoA <=> Decanoyl-CoA + Acetyl-CoA. Decanoyl-CoA + Acetyl-CoA <=> CoA + 3-Oxododecanoyl-CoA (R04742, EC 2.3.1.16). Catalysed by acetyl-CoA acyltransferase: fadA, fadI.
13) Decanoyl-CoA => trans-Dec-2-enoyl-CoA. Decanoyl-CoA + FAD <=> trans-Dec-2-enoyl-CoA + FADH2 (R04754, EC 1.3.99.-). Catalysed by acyl-CoA dehydrogenase: fadE.
14) trans-Dec-2-enoyl-CoA <=> (S)-Hydroxydecanoyl-CoA. (S)-Hydroxydecanoyl-CoA <=> trans-Dec-2-enoyl-CoA + H2O (R04744, EC 4.2.1.17). Catalysed by 3-hydroxyacyl-CoA dehydrogenase / enoyl-CoA hydratase / 3-hydroxybutyryl-CoA epimerase: fadJ; 3-hydroxyacyl-CoA dehydrogenase / enoyl-CoA hydratase / 3-hydroxybutyryl-CoA epimerase / enoyl-CoA isomerase: fadB.
15) (S)-Hydroxydecanoyl-CoA <=> 3-Oxodecanoyl-CoA. Reaction R04743.
16) 3-Oxodecanoyl-CoA <=> Octanoyl-CoA + Acetyl-CoA. Octanoyl-CoA + Acetyl-CoA <=> CoA + 3-Oxodecanoyl-CoA (R03778, EC 2.3.1.16). Catalysed by acetyl-CoA acyltransferase: fadA, fadI.
17) Octanoyl-CoA => trans-Oct-2-enoyl-CoA. Octanoyl-CoA + FAD <=> trans-Oct-2-enoyl-CoA + FADH2 (R03777, EC 1.3.99.-). Catalysed by acyl-CoA dehydrogenase: fadE.
18) trans-Oct-2-enoyl-CoA <=> (S)-3-Hydroxyoctanoyl-CoA. (S)-3-Hydroxyoctanoyl-CoA <=> trans-Oct-2-enoyl-CoA + H2O (R04746, EC 4.2.1.17). Catalysed by 3-hydroxyacyl-CoA dehydrogenase / enoyl-CoA hydratase / 3-hydroxybutyryl-CoA epimerase: fadJ; 3-hydroxyacyl-CoA dehydrogenase / enoyl-CoA hydratase / 3-hydroxybutyryl-CoA epimerase / enoyl-CoA isomerase: fadB.
19) (S)-3-Hydroxyoctanoyl-CoA <=> 3-Oxooctanoyl-CoA. (S)-3-Hydroxyoctanoyl-CoA + NAD+ <=> 3-Oxooctanoyl-CoA + NADH + H+ (R04745, EC 1.1.1.35). Catalysed by 3-hydroxyacyl-CoA dehydrogenase / enoyl-CoA hydratase / 3-hydroxybutyryl-CoA epimerase: fadJ; 3-hydroxyacyl-CoA dehydrogenase / enoyl-CoA hydratase / 3-hydroxybutyryl-CoA epimerase / enoyl-CoA isomerase: fadB.
20) 3-Oxooctanoyl-CoA <=> Hexanoyl-CoA + Acetyl-CoA. Hexanoyl-CoA + Acetyl-CoA <=> CoA + 3-Oxooctanoyl-CoA (R04747, EC 2.3.1.16). Catalysed by acetyl-CoA acyltransferase: fadA, fadI.
21) Hexanoyl-CoA => trans-Hex-2-enoyl-CoA. Hexanoyl-CoA + FAD <=> trans-Hex-2-enoyl-CoA + FADH2 (R04751, EC 1.3.99.-). Catalysed by acyl-CoA dehydrogenase: fadE.
22) trans-Hex-2-enoyl-CoA <=> (S)-Hydroxyhexanoyl-CoA. (S)-Hydroxyhexanoyl-CoA <=> trans-Hex-2-enoyl-CoA + H2O (R04749, EC 4.2.1.17). Catalysed by 3-hydroxyacyl-CoA dehydrogenase / enoyl-CoA hydratase / 3-hydroxybutyryl-CoA epimerase: fadJ; 3-hydroxyacyl-CoA dehydrogenase / enoyl-CoA hydratase / 3-hydroxybutyryl-CoA epimerase / enoyl-CoA isomerase: fadB.
23) (S)-Hydroxyhexanoyl-CoA <=> 3-Oxohexanoyl-CoA. (S)-Hydroxyhexanoyl-CoA + NAD+ <=> 3-Oxohexanoyl-CoA + NADH + H+ (R04748, EC 1.1.1.35). Catalysed by 3-hydroxyacyl-CoA dehydrogenase / enoyl-CoA hydratase / 3-hydroxybutyryl-CoA epimerase: fadJ; 3-hydroxyacyl-CoA dehydrogenase / enoyl-CoA hydratase / 3-hydroxybutyryl-CoA epimerase / enoyl-CoA isomerase: fadB.
24) 3-Oxohexanoyl-CoA <=> Butanoyl-CoA + Acetyl-CoA. Acetyl-CoA + Butanoyl-CoA <=> CoA + 3-Oxohexanoyl-CoA (R01177, EC 2.3.1.16, 2.3.1.9). Catalysed by acetyl-CoA C-acetyltransferase: WL1483_4713; acetyl-CoA acyltransferase: fadA, fadI.
25) Butanoyl-CoA <=> Crotonoyl-CoA. Butanoyl-CoA + FAD <=> FADH2 + Crotonoyl-CoA (R01175, EC 1.3.99.-). Catalysed by acyl-CoA dehydrogenase: fadE.
26) Crotonoyl-CoA <=> (S)-3-Hydroxybutanoyl-CoA. (S)-3-Hydroxybutanoyl-CoA <=> Crotonoyl-CoA + H2O (R03026, EC 4.2.1.17). Catalysed by 3-hydroxyacyl-CoA dehydrogenase / enoyl-CoA hydratase / 3-hydroxybutyryl-CoA epimerase: fadJ; 3-hydroxyacyl-CoA dehydrogenase / enoyl-CoA hydratase / 3-hydroxybutyryl-CoA epimerase / enoyl-CoA isomerase: fadB.
27) (S)-3-Hydroxybutanoyl-CoA <=> Acetoacetyl-CoA. (S)-3-Hydroxybutanoyl-CoA + NAD+ <=> Acetoacetyl-CoA + NADH + H+ (R01975, EC 1.1.1.35). Catalysed by 3-hydroxyacyl-CoA dehydrogenase / enoyl-CoA hydratase / 3-hydroxybutyryl-CoA epimerase: fadJ; 3-hydroxyacyl-CoA dehydrogenase / enoyl-CoA hydratase / 3-hydroxybutyryl-CoA epimerase / enoyl-CoA isomerase: fadB.
28) Acetoacetyl-CoA <=> Acetyl-CoA. 2 Acetyl-CoA <=> CoA + Acetoacetyl-CoA (R00238, EC 2.3.1.16, 2.3.1.9). Catalysed by acetyl-CoA C-acetyltransferase: WL1483_4713; acetyl-CoA acyltransferase: fadA, fadI.

## Fatty acid biosynthesis, initiation (module M00082, complete in this genome)
1) Acetyl-CoA => Malonyl-CoA. ATP + Acetyl-CoA + HCO3- <=> ADP + Orthophosphate + Malonyl-CoA (R00742, EC 6.4.1.2). Catalysed by acetyl-CoA carboxylase, biotin carboxylase subunit: accC (WL1483_1670); acetyl-CoA carboxylase carboxyl transferase subunit alpha: accA (WL1483_3628); acetyl-CoA carboxylase carboxyl transferase subunit beta: accD (WL1483_3683); acetyl-CoA carboxylase biotin carboxyl carrier protein: accB (WL1483_1227).
2) Malonyl-CoA => Malonyl-[acyl-carrier protein]. Malonyl-CoA + Acyl-carrier protein <=> CoA + Malonyl-[acyl-carrier protein] (R01626, EC 2.3.1.39). Catalysed by [acyl-carrier-protein] S-malonyltransferase: fabD (WL1483_2293).
3) From the substrate of step 1: Acetyl-CoA => Acetyl-[acyl-carrier protein]. Reaction R01624.
4) Acetyl-[acyl-carrier protein] + Malonyl-[acyl-carrier protein] => Acetoacetyl-[acp]. Reaction R04355 (fabB, WL1483_3940, fabF, WL1483_2850), as in step 1 of module M00083.
  Alternative to steps 3-4: Acetyl-CoA + Malonyl-[acyl-carrier protein] => Acetoacetyl-[acp]. Acetyl-CoA + Malonyl-[acyl-carrier protein] <=> Acetoacetyl-[acp] + CoA + CO2 (R10707, EC 2.3.1.180). Catalysed by 3-oxoacyl-[acyl-carrier-protein] synthase III: fabH2 (WL1483_113), fabH (WL1483_2900).

## Further reactions
  Hexadecanoic acid => Palmitoyl-CoA. ATP + Hexadecanoic acid + CoA <=> AMP + Palmitoyl-CoA + Diphosphate (R01280, EC 6.2.1.3). Catalysed by long-chain-fatty-acid---CoA ligase: WL1483_3162, WL1483_4908, fadD (WL1483_922).
  Hexadecanoyl-[acp] => 3-Oxostearoyl-[acp]. Hexadecanoyl-[acp] + Malonyl-[acyl-carrier protein] <=> 3-Oxostearoyl-[acp] + Acyl-carrier protein + CO2 (R07762, EC 2.3.1.179, 2.3.1.41). Catalysed by 3-oxoacyl-[acyl-carrier-protein] synthase I: fabB, WL1483_3940; 3-oxoacyl-[acyl-carrier-protein] synthase II: fabF, WL1483_2850.
  3-Oxostearoyl-[acp] => (3R)-3-Hydroxyoctadecanoyl-[acyl-carrier protein]. 3-Oxostearoyl-[acp] + NADPH + H+ <=> (3R)-3-Hydroxyoctadecanoyl-[acyl-carrier protein] + NADP+ (R07763, EC 1.1.1.100). Catalysed by 3-oxoacyl-[acyl-carrier protein] reductase: fabG, WL1483_2646.
  (3R)-3-Hydroxyoctadecanoyl-[acyl-carrier protein] => (2E)-Octadecenoyl-[acp]. (3R)-3-Hydroxyoctadecanoyl-[acyl-carrier protein] <=> (2E)-Octadecenoyl-[acp] + H2O (R07764, EC 2.3.1.-, 4.2.1.-). Catalysed by 3-hydroxyacyl-[acyl-carrier-protein] dehydratase: fabZ.

## Modules complete in this genome
  beta-Oxidation, acyl-CoA synthesis (M00086)
  Fatty acid biosynthesis, initiation (M00082)
  Fatty acid biosynthesis, elongation (M00083)
  beta-Oxidation (M00087)

## Related pathways
  Citrate cycle (TCA cycle)
